Becker2005 - Genome-scale metabolic network of Staphylococcus aureus (iSB619) (MetExplore/tool-SBML2MetexploreJsonGraph): Cofactor and Prosthetic Group Biosynthesis
Organism: Staphylococcus aureus subsp. aureus N315
65 reactions and 61 genes.
The model file names no subsystems; reactions are grouped by the subsystem or pathway that their identifiers have in BiGG, VMH, KEGG or MetaCyc, so a group may be only a fragment of its pathway.

- apoprotein + CoA → acyl carrier protein + H+ + Adenosine 3',5'-bisphosphate in the cytosol. acyl-carrier protein synthase (EC 2.7.8.7), encoded by SA1875.
- chorismate + L-Glutamine → 4-amino-4-deoxychorismate + L-Glutamate in the cytosol. 4-amino-4-deoxychorismate synthase (EC 2.6.1.85), encoded by SA0669.
- 4-amino-4-deoxychorismate → 4-Aminobenzoate + H+ + Pyruvate in the cytosol. 4-aminobenzoate synthase (EC 4.1.3.38), encoded by SA0670.
- 4-Aminobenzoate + 6-hydroxymethyl-dihydropterin pyrophosphate → Dihydropteroate + Diphosphate in the cytosol. dihydropteroate synthase (EC 2.5.1.15), encoded by SA0472.
- ATP + Dihydropteroate + L-Glutamate → ADP + 7,8-Dihydrofolate + H+ + Phosphate in the cytosol. dihydrofolate synthase (EC 6.3.2.12, 6.3.2.17), encoded by SA1487.
- 7,8-Dihydrofolate + H+ + NADPH ⇌ NADP+ + 5,6,7,8-Tetrahydrofolate in the cytosol. dihydrofolate reductase (EC 1.5.1.3), encoded by SA1259.
- ATP + L-Glutamate + tRNA (Glu) → AMP + L-Glutamyl-tRNA(Glu) + Diphosphate in the cytosol. Glutamyl-tRNA synthetase (EC 6.1.1, 6.1.1.17, 6.1.1.24), encoded by SA0486.
- L-Glutamyl-tRNA(Glu) + H+ + NADPH → L-Glutamate 1-semialdehyde + NADP+ + tRNA (Glu) in the cytosol. glutamyl-tRNA reductase (EC 1.2.1.70), encoded by SA1496.
- Adenosyl cobyrinate diamide + 4 ATP + 4 L-Glutamine + 4 H2O → adenosyl-cobyric acid + 4 ADP + 4 L-Glutamate + 4 H+ + 4 Phosphate in the cytosol. adenosylcobyric acid synthase (glutamine-hydrolysing) (EC 6.3.5.10), encoded by SA1707.
- 5-Amino-6-(5'-phosphoribosylamino)uracil + H+ + NADPH → 5-Amino-6-(5'-phosphoribitylamino)uracil + NADP+ in the cytosol. 5-amino-6-(5-phosphoribosylamino)uracil reductase (EC 1.1.1.193), encoded by SA1588 and SA1586.
- 5-Amino-6-(5'-phosphoribitylamino)uracil + H2O → 4-(1-D-Ribitylamino)-5-aminouracil + Phosphate in the cytosol. pyrimidine phosphatase (EC 3.1.3.-, 3.1.3.104), encoded by SA1588 and SA1586.
- 4-(1-D-Ribitylamino)-5-aminouracil + 3,4-dihydroxy-2-butanone 4-phosphate → 6,7-Dimethyl-8-(1-D-ribityl)lumazine + 2 H2O + Phosphate in the cytosol. riboflavin synthase (EC 2.5.1.78, 2.5.1.9), encoded by SA1588.
- 2 6,7-Dimethyl-8-(1-D-ribityl)lumazine → 4-(1-D-Ribitylamino)-5-aminouracil + Riboflavin in the cytosol. riboflavin synthase (EC 2.5.1.9), encoded by SA1586.
- H+ + NADPH + Riboflavin → NADP+ + Reduced riboflavin in the cytosol. flavin reductase (EC 1.5.1.30, 1.5.1.41), encoded by SA2311.
- H+ + NADH + Riboflavin → NAD+ + Reduced riboflavin in the cytosol. flavin reductase (NAD) (EC 1.5.1.36, 1.5.1.41), encoded by SA2311.
- ATP + Riboflavin → ADP + FMN + H+ in the cytosol. riboflavin kinase (EC 2.7.1.26), encoded by SA1115.
- ATP + FMN + H+ → FAD + Diphosphate in the cytosol. FMN adenylyltransferase (EC 2.7.7.2), encoded by SA1115.
- FMN + H+ + NADH → Reduced FMN + NAD+ in the cytosol. FMN reductase (EC 1.5.1.-, 1.5.1.36, 1.5.1.39), encoded by SA0817.
- L-Aspartate + H+ → beta-Alanine + CO2 in the cytosol. aspartate 1-decarboxylase (EC 4.1.1.11, 4.1.1.15), encoded by SA2390.
- beta-Alanine + ATP + (R)-Pantoate → AMP + H+ + (R)-Pantothenate + Diphosphate in the cytosol. pantothenate synthase (EC 6.3.2.1), encoded by SA2391.
- ATP + (R)-Pantothenate → D-4'-Phosphopantothenate + ADP + H+ in the cytosol. pantothenate kinase (EC 2.7.1.33), encoded by SA1439.
- D-4'-Phosphopantothenate + CTP + L-Cysteine → N-((R)-4-Phosphopantothenoyl)-L-cysteine + CMP + H+ + Diphosphate in the cytosol. phosphopantothenate-cysteine ligase (EC 6.3.2.5), encoded by SA1054.
- N-((R)-4-Phosphopantothenoyl)-L-cysteine + H+ → CO2 + Pantetheine 4'-phosphate in the cytosol. phosphopantothenoylcysteine decarboxylase (EC 4.1.1.36), encoded by SA1054.
- ATP + H+ + Pantetheine 4'-phosphate → Dephospho-CoA + Diphosphate in the cytosol. pantetheine-phosphate adenylyltransferase (EC 2.7.7.3), encoded by SA0973.
- ATP + Dephospho-CoA → ADP + CoA + H+ in the cytosol. dephospho-CoA kinase (EC 2.7.1.24), encoded by SA1511.
- Dethiobiotin + 2 Sulfur ⇌ Biotin + Hydrogen sulfide in the cytosol. biotin synthase (EC 2.8.1.6), encoded by SA2213.
- ATP + CoA + Pimelate → AMP + Pimeloyl-CoA + Diphosphate in the cytosol. 6-carboxyhexanoate-CoA ligase (EC 6.2.1.14), encoded by SA2211.
- L-Alanine + H+ + Pimeloyl-CoA ⇌ 8-Amino-7-oxononanoate + CO2 + CoA in the cytosol. 8-amino-7-oxononanoate synthase (EC 2.3.1.47), encoded by SA2212.
- 8-Amino-7-oxononanoate + S-Adenosyl-L-methionine ⇌ S-Adenosyl-4-methylthio-2-oxobutanoate + 7,8-Diaminononanoate in the cytosol. adenosylmethionine-8-amino-7-oxononanoate transaminase (EC 2.6.1.62), encoded by SA2214.
- D-Ribulose 5-phosphate → 3,4-dihydroxy-2-butanone 4-phosphate + Formate + H+ in the cytosol. 3,4-Dihydroxy-2-butanone-4-phosphate synthase (EC 4.1.99.12), encoded by SA1587.
- GTP + H2O ⇌ 2-Amino-4-hydroxy-6-(erythro-1,2,3-trihydroxypropyl)dihydropteridine triphosphate + Formate + H+ in the cytosol. GTP cyclohydrolase I (EC 3.5.4.16), encoded by SA0683.
- 2-Amino-4-hydroxy-6-(erythro-1,2,3-trihydroxypropyl)dihydropteridine triphosphate + H2O → Dihydroneopterin monophosphate + H+ + Diphosphate in the cytosol. Dihydroneopterin triphosphate pyrophosphatase (EC 3.6.1.67), encoded by SA1313.
- Dihydroneopterin monophosphate + H2O → Dihydroneopterin + Phosphate in the cytosol. Dihydroneopterin monophosphate dephosphorylase (EC 3.6.1, 3.6.1.-), encoded by SA1313.
- 1,4-Dihydroxy-2-naphthoate + all-trans-Octaprenyl diphosphate → 2-Demethylmenaquinone 8 + CO2 + H+ + Diphosphate in the cytosol. 1,4-dihydroxy-2-naphthoate octaprenyltransferase, encoded by SA0894.
- ATP + GTP → AMP + Guanosine 3'-diphosphate 5'-triphosphate + H+ in the cytosol. GTP diphosphokinase (EC 2.7.6.5), encoded by SA1460 or SA0864.
- 4-Methyl-5-(2-hydroxyethyl)-thiazole + ATP → 4-Methyl-5-(2-phosphoethyl)-thiazole + ADP + H+ in the cytosol. hydroxyethylthiazole kinase (EC 2.7.1.50), encoded by SA1895.
- 2-Methyl-4-amino-5-hydroxymethylpyrimidine diphosphate + 4-Methyl-5-(2-phosphoethyl)-thiazole + H+ → Diphosphate + Thiamin monophosphate in the cytosol. thiamine-phosphate diphosphorylase (EC 2.5.1.3), encoded by SA1894.
- 6-hydroxymethyl dihydropterin + ATP → 6-hydroxymethyl-dihydropterin pyrophosphate + AMP + H+ in the cytosol. 6-hydroxymethyl-dihydropterin pyrophosphokinase (EC 2.7.6.3), encoded by SA0474.
- chorismate ⇌ Isochorismate in the cytosol. isochorismate synthase (EC 5.4.4.2), encoded by SA0895.
- Isochorismate + Succinate semialdehyde-thiamin diphosphate anion → 2-Succinyl-6-hydroxy-2,4-cyclohexadiene-1-carboxylate + Pyruvate + Thiamine diphosphate in the cytosol. 2-succinyl-6-hydroxy-2,4-cyclohexadiene 1-carboxylate synthase, encoded by SA0896.
- 2-Succinyl-6-hydroxy-2,4-cyclohexadiene-1-carboxylate → H2O + o-Succinylbenzoate in the cytosol. O-succinylbenzoate-CoA synthase (EC 4.2.1.113), encoded by SA1614.
- ATP + CoA + o-Succinylbenzoate → AMP + Diphosphate + O-Succinylbenzoyl-CoA in the cytosol. o-succinylbenzoate-CoA ligase (EC 6.2.1.26), encoded by SA1615.
- Isopentenyl diphosphate ⇌ Dimethylallyl diphosphate in the cytosol. isopentenyl-diphosphate D-isomerase (EC 5.3.3.2), encoded by SA2136.
- Dimethylallyl diphosphate + Isopentenyl diphosphate → Geranyl diphosphate + Diphosphate in the cytosol. dimethylallyltranstransferase (EC 2.5.1.1), encoded by SA1352.
- Geranyl diphosphate + Isopentenyl diphosphate → Farnesyl diphosphate + Diphosphate in the cytosol. geranyltranstransferase (EC 2.5.1.10), encoded by SA1352.
- Farnesyl diphosphate + H2O + Protoheme → Heme O + Diphosphate in the cytosol. Heme O synthase (EC 2.5.1.-), encoded by SA0965.
- H2O + Heme O → 4 H+ + Heme A in the cytosol. Heme A synthase (EC 1.3), encoded by SA0964.
- 2-C-methyl-D-erythritol 4-phosphate + CTP + H+ → 4-(cytidine 5'-diphospho)-2-C-methyl-D-erythritol + Diphosphate in the cytosol. 2-C-methyl-D-erythritol 4-phosphate cytidylyltransferase (EC 2.7.7.60), encoded by SA0241 or SA0245.
- 4-(cytidine 5'-diphospho)-2-C-methyl-D-erythritol + ATP → 2-phospho-4-(cytidine 5'-diphospho)-2-C-methyl-D-erythritol + ADP + H+ in the cytosol. 4-(cytidine 5'-diphospho)-2-C-methyl-D-erythritol kinase (EC 2.7.1.148), encoded by SA0453.
- 3-Methyl-2-oxobutanoate + H2O + 5,10-Methylenetetrahydrofolate → 2-Dehydropantoate + 5,6,7,8-Tetrahydrofolate in the cytosol. 3-methyl-2-oxobutanoate hydroxymethyltransferase (EC 2.1.2.11), encoded by SA2392.
- 2-Dehydropantoate + H+ + NADPH → NADP+ + (R)-Pantoate in the cytosol. 2-dehydropantoate 2-reductase (EC 1.1.1.169), encoded by SA2232 or SA2393.
- ATP + NAD+ → ADP + H+ + NADP+ in the cytosol. NAD kinase (EC 2.7.1.23), encoded by SA0865.
- ATP + Deamino-NAD+ + Ammonium → AMP + H+ + NAD+ + Diphosphate in the cytosol. NAD synthase (nh3) (EC 6.3.1.5, 6.3.5.1), encoded by SA1728.
- H2O + Nicotinamide → Nicotinate + Ammonium in the cytosol. nicotinamidase (EC 3.5.1.19), encoded by SA1734.
- 4-Amino-2-methyl-5-phosphomethylpyrimidine + ATP → 2-Methyl-4-amino-5-hydroxymethylpyrimidine diphosphate + ADP in the cytosol. phosphomethylpyrimidine kinase (EC 2.7.4.7), encoded by SA0537 or SA1896.
- 2 5-Amino-4-oxopentanoate → 2 H2O + H+ + Porphobilinogen in the cytosol. porphobilinogen synthase (EC 4.2.1.24), encoded by SA1492.
- H2O + 4 Porphobilinogen → Hydroxymethylbilane + 4 Ammonium in the cytosol. hydroxymethylbilane synthase (EC 2.5.1.61, 4.3.1.8), encoded by SA1494.
- Hydroxymethylbilane → H2O + Uroporphyrinogen III in the cytosol. uroporphyrinogen-III synthase (EC 4.2.1.75), encoded by SA1493.
- 2 S-Adenosyl-L-methionine + Uroporphyrinogen III → 2 S-Adenosyl-L-homocysteine + dihydrosirohydrochlorin + H+ in the cytosol. uroporphyrinogen methyltransferase (EC 2.1.1.107), encoded by SA2186.
- dihydrosirohydrochlorin + NAD+ → H+ + NADH + sirohydrochlorin in the cytosol. sirohydrochlorin dehydrogenase (NAD) (EC 1.3.1.76), encoded by SA2412.
- Fe2+ + sirohydrochlorin → 3 H+ + Siroheme in the cytosol. sirohydrochlorin ferrochelatase (EC 4.99.1.4), encoded by SA2412.
- 4 H+ + Uroporphyrinogen III → 4 CO2 + Coproporphyrinogen III in the cytosol. uroporphyrinogen decarboxylase (uroporphyrinogen III) (EC 4.1.1.37), encoded by SA1652.
- Coproporphyrinogen III + 2 H+ + O2 → 2 CO2 + 2 H2O + Protoporphyrinogen IX in the cytosol. coproporphyrinogen oxidase (O2 required) (EC 1.3.3.3), encoded by SA1412.
- 1.5 O2 + Protoporphyrinogen IX → 3 H2O + Protoporphyrin in the cytosol. protoporphyrinogen oxidase (aerobic) (EC 1.3.3.4), encoded by SA1650.
- Fe2+ + Protoporphyrin → 2 H+ + Protoheme in the cytosol. Ferrochelatase (EC 4.99.1.1), encoded by SA1651.

Genes: SA1875, SA0670, SA0669, SA1707, SA2214, SA2212, SA1588, SA1586, SA2390, SA2213, SA0453, SA2211, SA1412, SA1587, SA1259, SA1487, SA0894, SA0472, SA1352, SA1313, SA1511, SA2232, SA2393, SA1651, SA2311, SA1115, SA0817, SA1496, SA0486, SA0683, SA1460, SA0864, SA0964, SA0965, SA1895, SA1494, SA0474, SA0895, SA2136, SA0241, SA0245, SA2392, SA0865, SA1728, SA1734, SA2391, SA0537, SA1896, SA1439, SA1492, SA1054, SA1650, SA0973, SA0896, SA2412, SA1615, SA1614, SA1894, SA2186, SA1493, SA1652